One subsystem of Burkholderia cepacia R1808 (ModelSEED/ProjectNotebooks), a genome-scale metabolic model of Burkholderia cepacia: 11 reactions and 12 genes.
The model file names no subsystems; reactions are grouped by the subsystem or pathway that their identifiers have in BiGG, VMH, KEGG or MetaCyc, so a group may be only a fragment of its pathway.

1. isocitrate hydro-lyase, EC 4.2.1.3
   Isocitrate <=> H2O + cis-Aconitate  (cytosol)
   Genes: peg_460

2. citrate hydro-lyase, EC 4.2.1.3, 4.2.1.4
   Citrate <=> H2O + cis-Aconitate  (cytosol)
   Genes: peg_460

3. Isocitrate:NADP+ oxidoreductase (decarboxylating), EC 1.1.1.42
   Isocitrate + NADP <=> NADPH + H+ + Oxalosuccinate  (cytosol)
   Genes: peg_4347 or peg_4348

4. Oxalosuccinate:NADP+ oxidoreductase (decarboxylating), EC 1.1.1.42, 4.1.1.-
   H+ + Oxalosuccinate => 2-Oxoglutarate + CO2  (cytosol)
   Genes: peg_4347 or peg_4348

5. 2-Oxoglutarate:Thiamin diphosphate 2-oxidoreductase(decarboxylating, EC 1.2.4.2
   H+ + 2-Oxoglutarate + TPP => CO2 + 3-Carboxy-1-hydroxypropyl-ThPP  (cytosol)
   Genes: peg_6096

6. 3-Carboxy-1-hydroxypropyl-ThPP:lipoamde, EC 1.2.4.2
   Lipoamide + 3-Carboxy-1-hydroxypropyl-ThPP <=> S-Succinyldihydrolipoamide + TPP  (cytosol)
   Genes: peg_6096

7. succinyl-CoA:enzyme N6-(dihydrolipoyl)lysine S-succinyltransferase, EC 2.3.1.61
   Succinyl-CoA + Dihydrolipoamide <=> S-Succinyldihydrolipoamide + CoA  (cytosol)
   Genes: peg_6098 or peg_6097

8. (S)-Malate hydro-lyase, EC 4.2.1.2
   L-Malate <=> H2O + Fumarate  (cytosol)
   Genes: peg_2520 or peg_6164

9. Succinate:CoA ligase (ADP-forming), EC 6.2.1.5
   Succinate + CoA + ATP <=> Phosphate + ADP + Succinyl-CoA  (cytosol)
   Genes: peg_5095 and peg_5094

10. (S)-malate:NAD+ oxidoreductase, EC 1.1.1.299, 1.1.1.37
   L-Malate + NAD <=> Oxaloacetate + H+ + NADH  (cytosol)
   Genes: peg_5348

11. Citrate oxaloacetate-lyase ((pro-3S)-CH2COO- -> acetyl-CoA), EC 2.3.3.1, 2.3.3.16, 2.3.3.3
   H2O + Oxaloacetate + Acetyl-CoA => H+ + CoA + Citrate  (cytosol)
   Genes: peg_5341

Genes: peg_460, peg_6098, peg_6097, peg_4347, peg_4348, peg_6096, peg_2520, peg_6164, peg_5095, peg_5094, peg_5341, peg_5348

Subsystem: Citrate cycle (TCA cycle)